One subsystem of Generated by homology with MetaCyc database (JunGeng/Microbiota-D3), a genome-scale metabolic model of Odoribacter splanchnicus DSM 20712: 4 reactions and 4 genes.

reaction | equation | compartment | EC | gene rule | PMID
GDP-D-mannose pyrophosphorylase;mannose-1-phosphate-guanyltransferase;mannose-1-phosphate guanylyltransferase | GTP + alpha-D-mannose 1-phosphate + H+ → GDP-alpha-D-mannose + diphosphate | system | 2.7.7.13 | CKW01_RS02290 [WP_013610795.1] or CKW01_RS17020 [WP_013613492.1] | -
phosphomannomutase;phosphomannose mutase | alpha-D-mannose 1-phosphate ⇌ D-mannose-6-phosphate | system | 5.4.2.8 | glmM [WP_013612054.1] | -
phosphomannose isomerase;mannose-6-phosphate isomerase | D-mannose-6-phosphate ⇌ beta-D-fructofuranose 6-phosphate | system | 5.3.1.8 | CKW01_RS17020 [WP_013613492.1] | -
phosphohexose isomerase;phosphoglucose isomerase;glucose-6-phosphate isomerase;Glucose-6-phosphate isomerase;glucose 6-phosphate isomerase | D-glucose-6-phosphate ⇌ beta-D-fructofuranose 6-phosphate | system | 5.3.1.9 | CKW01_RS03280 [WP_013610982.1] | -

Genes: CKW01_RS02290, CKW01_RS17020, glmM, CKW01_RS03280

Subsystem: GDP-mannose biosynthesis